metebolic_model_Methylocystis_parvus (xinlia/BuildGEM): Transport, extracellular
Organism: an organism or community that the file does not name
21 reactions and 9 genes.
The model file names no subsystems; reactions are grouped by the subsystem or pathway that their identifiers have in BiGG, VMH, KEGG or MetaCyc, so a group may be only a fragment of its pathway.

- H+ [cytosol] + Na+ [extracellular space] <=> H+ [extracellular space] + Na+ [cytosol]. Proton sodium antiport, encoded by O5O_RS0118695 or (O5O_RS0106300 and O5O_RS0110385 and O5O_RS0112575) or (O5O_RS0106300 and O5O_RS0110385 and O5O_RS0112575).
- Phosphate [extracellular space] + 3 Na+ [extracellular space] => Phosphate [cytosol] + 3 Na+ [cytosol]. phosphate transport in/out via three Na+ symporter (EC 2.A.58.-.-), encoded by O5O_RS0102245.
- O2 [extracellular space] => O2 [cytosol]. O2 transport via diffusion, no gene assigned.
- H+ [cytosol] + L-Lactate [cytosol] => L-Lactate [extracellular space] + H+ [extracellular space]. L-lactate reversible transport via proton symport, no gene assigned.
- Succinate [extracellular space] + H+ [extracellular space] <=> Succinate [cytosol] + H+ [cytosol]. Transport of succinate, extracellular (EC 2.A.56.-.-), encoded by O5O_RS25665.
- Ca2+ [cytosol] + H+ [extracellular space] <=> Ca2+ [extracellular space] + H+ [cytosol]. calcium transport in/out via proton antiporter (EC 2.A.19.-.-), encoded by O5O_RS0107585.
- H+ [extracellular space] + K+ [extracellular space] <=> H+ [cytosol] + K+ [cytosol]. potassium irreversible transport via proton symporter (EC 2.A.37.-.-), encoded by O5O_RS0113805.
- H+ [extracellular space] + K+ [cytosol] => H+ [cytosol] + K+ [extracellular space]. potassium transport out via proton antiport (EC 2.A.37.-.-), encoded by O5O_RS0111670.
- Methanol [extracellular space] <=> Methanol [cytosol]. Methanol diffusion, no gene assigned.
- H+ [extracellular space] + S-Adenosyl-L-methionine [extracellular space] <=> H+ [cytosol] + S-Adenosyl-L-methionine [cytosol]. S-adenosylmethionine permease SAM3, no gene assigned.
- Spermidine [cytosol] + H+ [extracellular space] <=> H+ [cytosol] + Spermidine [extracellular space]. spermidine transport in via proton antiport, no gene assigned.
- Niacin [extracellular space] <=> Niacin [cytosol]. Nicotinate transport (Plasma membrane), no gene assigned.
- L-Alanine [extracellular space] + H+ [extracellular space] <=> H+ [cytosol] + L-Alanine [cytosol]. L-alanine transport in via proton symport, no gene assigned.
- H+ [extracellular space] + L-Cysteine [extracellular space] <=> H+ [cytosol] + L-Cysteine [cytosol]. L-cysteine reversible transport via proton symport, no gene assigned.
- Cbl [extracellular space] + ATP [cytosol] + H2O [cytosol] <=> ADP [cytosol] + Cbl [cytosol] + Phosphate [cytosol] + H+ [cytosol]. Cob(1)alamin transport via ABC system (periplasm) (EC 3.6.3.33), no gene assigned.
- H+ [extracellular space] + BIOT [extracellular space] <=> BIOT [cytosol] + H+ [cytosol]. Biotin uptake, no gene assigned.
- PAN [extracellular space] + H+ [extracellular space] <=> H+ [cytosol] + PAN [cytosol]. Pantothenate reversible transport via proton symport, no gene assigned.
- Putrescine [extracellular space] + H+ [extracellular space] <=> Putrescine [cytosol] + H+ [cytosol]. Transport of putrescine, extracellular, no gene assigned.
- Thiamin [extracellular space] + H+ [extracellular space] <=> H+ [cytosol] + Thiamin [cytosol]. Thiamine transporter, no gene assigned.
- H+ [extracellular space] + L-Methionine [extracellular space] <=> L-Methionine [cytosol] + H+ [cytosol]. L-methionine reversible transport via proton symport, no gene assigned.
- H+ [extracellular space] + L-Arginine [extracellular space] <=> H+ [cytosol] + L-Arginine [cytosol]. ARGt2, no gene assigned.

Genes: O5O_RS0118695, O5O_RS0106300, O5O_RS0110385, O5O_RS0112575, O5O_RS0102245, O5O_RS25665, O5O_RS0107585, O5O_RS0113805, O5O_RS0111670